AGORA2 Enterococcus faecalis M7: Methionine and cysteine metabolism
Organism: Enterococcus faecalis M7
19 reactions and 32 genes.

- 5 Methyltetrahydropteroyltri L glutamate + S-Adenosyl-L-homocysteine + H+ <=> S-Adenosyl-L-methionine + Tetrahydropteroyltri L glutamate in the cytosol. Methyltransferase (EC 2.1.1.-), encoded by WP_002389553.1.
- 3 S-Adenosyl-L-methionine <=> 3 5-Methylthioadenosine + 4 H+ + Nicotianamine in the cytosol. S-adenosyl-L-methionine:S-adenosyl-L-methionine 3-amino-3-carboxypropyltransferase, encoded by WP_002413478.1 or EFM7_RS12895.
- S-Adenosyl-L-homocysteine + H2O <=> Adenosine + L-homocysteine in the cytosol. Adenosylhomocysteinase (EC 3.3.1.1), encoded by WP_002381050.1 or EFM7_RS03990.
- L-homocysteine + L-serine => L-cystathionine + H2O in the cytosol. Cystathionine Beta-Synthase (EC 4.2.1.22), encoded by 1111677.3.1170_8.peg or 1111677.3.1889_5.peg.
- L-cystathionine + H2O => 2-Oxobutanoate + L-cysteine + Ammonium in the cytosol. Cystathionine G-Lyase (EC 4.4.1.1), encoded by EFM7_RS09320.
- H2O + O-Succinyl-L-homoserine <=> 2-Oxobutanoate + H+ + Ammonium + Succinate in the cytosol. O-succinylhomoserine lyase (elimination), reversible (EC 4.2.99.9), encoded by WP_014525063.1.
- L-cysteine + O-Succinyl-L-homoserine <=> L-cystathionine + H+ + Succinate in the cytosol. O-succinylhomoserine lyase reversible (EC 4.2.99.9), encoded by WP_014525063.1.
- L-cystathionine + H2O => L-homocysteine + Ammonium + Pyruvate in the cytosol. cystathionine b-lyase (EC 4.4.1.8), encoded by 1111677.3.2140_18.peg or 1111677.3.2202_18.peg.
- 3-Sulfolactate <=> H+ + Pyruvate + Sulfite in the cytosol. 3-sulfolactate bisulfite-lyase, encoded by WP_002358003.1 or EFM7_RS11130 or WP_002413868.1.
- O-Acetyl-L-serine + Reduced thioredoxin + thiosulfate(2-) <=> Acetate + L-cysteine + H+ + Sulfite + Oxidized thioredoxin in the cytosol. cysteine synthase (Thiosulfate) (EC 2.5.1.47), encoded by WP_002413478.1 or EFM7_RS12895.
- L-cysteine + H2O => Hydrogen sulfide + Ammonium + Pyruvate in the cytosol. Cysteine Desulfhydrase (EC 4.4.1.1), encoded by EFM7_RS09320 or (WP_002413479.1 or EFM7_RS14180 or EFM7_RS14490).
- O-Acetyl-L-serine + Hydrogen sulfide => Acetate + L-cysteine + H+ in the cytosol. cysteine synthase (EC 2.5.1.47), encoded by 1111677.3.1170_8.peg or 1111677.3.1889_5.peg.
- L-Methionine Sulfoxide + Reduced thioredoxin <=> H2O + L-methionine + Oxidized thioredoxin in the cytosol. L-methionine-S-oxide reductase, reversible (EC 1.8.4.13, 1.8.4.14), encoded by EFM7_RS12440.
- ATP + H2O + L-methionine => S-Adenosyl-L-methionine + phosphate + Diphosphate in the cytosol. Methionine Adenosyltransferase (EC 2.5.1.6), encoded by EFM7_RS13835.
- S-Adenosyl-L-homocysteine + H2O <=> Adenine + S-Ribosyl-L-homocysteine in the cytosol. S-adenosylhomocysteine nucleosidase reversible (EC 3.2.2.9), encoded by EFM7_RS05490 and EFM7_RS05490.
- S-Ribosyl-L-homocysteine => 4,5-dihydroxy-2,3-pentanedione + L-homocysteine in the cytosol. S-ribosylhomocysteine cleavage enzyme (EC 4.4.1.21), encoded by EFM7_RS12120 or WP_002357960.1.
- 3-Mercaptolactate + NAD+ <=> H+ + 3-mercaptopyruvate + NADH in the cytosol. 3-Mercaptolactate:NAD+ Oxidoreductase (EC 1.1.1.27), encoded by EFM7_RS10395 or WP_002356251.1 or EFM7_RS08815 or WP_002358635.1.
- Acetyl-CoA + L-serine => O-Acetyl-L-serine + CoA in the cytosol. Serine acetyltransferase (EC 2.3.1.30), encoded by 1111677.3.1521_3.peg or 1111677.3.2370_1.peg.
- L-serine => Ammonium + Pyruvate in the cytosol. L-Serine Ammonia-Lyase Ec:4.3.1.17, encoded by (EFM7_RS16190 or EFM7_RS05375) and (EFM7_RS16195 or EFM7_RS05370).

Genes: WP_002389553.1, WP_002381050.1, EFM7_RS03990, EFM7_RS05490, WP_002413478.1, EFM7_RS12895, EFM7_RS09320, WP_002413479.1, EFM7_RS14180, EFM7_RS14490, 1111677.3.1170_8.peg, 1111677.3.1889_5.peg, 1111677.3.2140_18.peg, 1111677.3.2202_18.peg, EFM7_RS10395, WP_002356251.1, EFM7_RS08815, WP_002358635.1, EFM7_RS13835, EFM7_RS12440, EFM7_RS12120, WP_002357960.1, 1111677.3.1521_3.peg, 1111677.3.2370_1.peg, WP_014525063.1, WP_002358003.1, EFM7_RS11130, WP_002413868.1, EFM7_RS16190, EFM7_RS05375, EFM7_RS16195, EFM7_RS05370